One subsystem of S1SBMLmodel (MolecularBioinformatics/NAD-GSMM), a genome-scale metabolic model of Homo sapiens: 4 reactions and 6 genes.

reaction | equation | compartment | EC | gene rule | PMID
METAT ATP + L-Methionine + H2O --> Orthophosphate + Diphosphate + S-Adenosyl-L-methionine | ATP + H2O + L-Methionine -> S-Adenosyl-L-methionine + Orthophosphate + Diphosphate | unknownCompartment1 | 2.5.1.6 | MAT2A | -
METAT2 MitoCore S-Adenosyl-L-methionine + demethylated methyl donor --> S-Adenosyl-L-homocysteine + methyl donor | S-Adenosyl-L-methionine -> S-Adenosyl-L-homocysteine | unknownCompartment1 | 2.1.1.- | COBRAProtein231 | -
AHC S-Adenosyl-L-homocysteine + H2O --> Adenosine + L-Homocysteine | S-Adenosyl-L-homocysteine + H2O -> Adenosine + Homocysteine | unknownCompartment1 | 3.3.1.1 | AHCY or AHCYL1 or AHCYL2 | -
ADNK1 ATP + Adenosine --> ADP + AMP | Adenosine + ATP <-> ADP + AMP + H | unknownCompartment1 | 2.7.1.20 | ADK | -

Genes: MAT2A, COBRAProtein231, AHCY, AHCYL1, AHCYL2, ADK

Subsystem: Methionine degradation